Porphyrin and chlorophyll metabolism in an organism or community that the file does not name
Subsystem of E_coli_KTE31_388739.3_gf_NN (MGXlab/DNNGIOR), a genome-scale metabolic model of an organism or community that the file does not name. It holds 33 reactions.
The model file names no subsystems; reactions are grouped by the subsystem or pathway that their identifiers have in BiGG, VMH, KEGG or MetaCyc, so a group may be only a fragment of its pathway.

reaction | equation | compartment | EC | gene rule | PMID
rxn03491_c0: S-Adenosyl-L-methionine:1-precorrin-6Y C5,15-methyltransferase | Precorrin 6B + 2 S-Adenosyl-L-methionine => Precorrin 8 + CO2 + 2 S-Adenosyl-homocysteine + 2 H+ | cytosol | 2.1.1.132 | - | -
rxn03513_c0: S-Adenosyl-L-methionine:precorrin-3B C17-methyltransferase | Precorrin 3B + S-Adenosyl-L-methionine <=> Precorrin 4 + S-Adenosyl-homocysteine + 2 H+ | cytosol | 2.1.1.131 | - | -
rxn03514_c0: S-adenosyl-L-methionine:precorrin-4 C11 methyltransferase | Precorrin 4 + S-Adenosyl-L-methionine <=> Precorrin 5 + S-Adenosyl-homocysteine + H+ | cytosol | 2.1.1.133 | - | -
rxn03534_c0: Precorrin 5 <=> Precorrin 6X | S-Adenosyl-L-methionine + Precorrin 5 + H2O <=> S-Adenosyl-homocysteine + Acetate + Precorrin 6A + 2 H+ | cytosol | 2.1.1.152 | - | -
rxn02775_c0: S-Adenosyl-L-methionine:precorrin-4 C20-methyltransferase | Precorrin 2 + S-Adenosyl-L-methionine <=> Precorrin 3A + S-Adenosyl-homocysteine + H+ | cytosol | 2.1.1.130 | - | -
rxn03532_c0: precorrin-3A,NADH:oxygen oxidoreductase (20-hydroxylating) | Precorrin 3A + NADH + O2 + 2 H+ => H2O + NAD + Precorrin 3B | cytosol | 1.14.13.83 | - | -
rxn03492_c0: precorrin-6Y:NADP+ oxidoreductase | NADP + Precorrin 6B <=> Precorrin 6A + NADPH + H+ | cytosol | 1.3.1.54 | - | -
rxn03512_c0: Precorrin 8X 11,12-methylmutase | 3 H+ + Precorrin 8 <=> Hydrogenobyrinate | cytosol | 5.4.1.2, 5.4.99.61 | - | -
rxn06887_c0: rxn06887 | Hydrogenobyrinate + 2 H2O + 2 ATP + 2 L-Glutamine => Hydrogenobyrinate diamide + 2 ADP + 2 Phosphate + 2 L-Glutamate + 2 H+ | cytosol | 6.3.5.9 | - | -
rxn06937_c0: L-Glutamate:tRNA(Glu) ligase (AMP-forming) | tRNA-Glu + ATP + L-Glutamate => L-Glutamyl-tRNA-Glu + PPi + AMP + H+ | cytosol | 6.1.1.17, 6.1.1.24 | - | -
rxn03542_c0: hydrogenobyrinic-acid-a,c-diamide:cobalt cobalt-ligase (ADP-forming) | Co2+ + H2O + ATP + Hydrogenobyrinate diamide => Cob(II)yrinate diamide + ADP + Phosphate + 2 H+ | cytosol | 6.6.1.2 | - | -
rxn04385_c0: L-threonine-O-3-phosphate carboxy-lyase | L-Threonine phosphate + H+ => CO2 + (R)-1-Aminopropan-2-yl phosphate | cytosol | 4.1.1.81 | - | -
rxn04384_c0: adenosylcobyric acid:(R)-1-aminopropan-2-yl phosphate ligase | (R)-1-Aminopropan-2-yl phosphate + Adenosylcobyric acid + ATP => Adenosyl cobinamide phosphate + ADP + Phosphate + H+ | cytosol | 6.3.1.10 | - | -
rxn03537_c0: Adenosyl cobinamide phosphate guanyltransferase | GTP + Adenosyl cobinamide phosphate => Adenosylcobinamide-GDP + PPi + H+ | cytosol | 2.7.7.62 | - | -
rxn01629_c0: (S)-4-Amino-5-oxopentanoate 4,5-aminomutase | 5-Aminolevulinate <=> L-Glutamate1-semialdehyde | cytosol | 5.4.3.8 | - | -
rxn02774_c0: S-Adenosyl-L-methionine:uroporphyrin-III C-methyltransferase | NAD + Precorrin 2 <=> Sirohydrochlorin + NADH + 2 H+ | cytosol | 1.3.1.76 | - | -
rxn02056_c0: S-Adenosyl-L-methionine:uroporphyrin-III C-methyltransferase | 2 H+ + Siroheme <=> Sirohydrochlorin + Fe2+ | cytosol | 4.99.1.4 | - | -
rxn00056_c0: Fe(II):oxygen oxidoreductase | O2 + 4 H+ + 4 Fe2+ <=> 2 H2O + 4 fe3 | cytosol | 1.16.3.1 | - | -
rxn00224_c0: Protoporphyrin ferro-lyase | Protoporphyrin + Fe2+ <=> Heme + 2 H+ | cytosol | 4.99.1.1 | - | -
rxn05120_c0: rxn05120 | Heme + Farnesyldiphosphate + H2O => hemeO + PPi + H+ | cytosol | 2.5.1.- | - | -
rxn03535_c0: ATP:cob(I)yrinic acid-a,c-diamide Cobeta-adenosyltransferase | Cob(I)yrinate diamide + ATP + H+ => Adenosyl cobyrinate diamide + Triphosphate | cytosol | 2.5.1.17 | - | -
rxn00029_c0: 5-Aminolevulinate hydro-lyase(adding 5-aminolevulinate and | 2 5-Aminolevulinate => 2 H2O + H+ + Porphobilinogen | cytosol | 4.2.1.24 | - | -
rxn00060_c0: Porphobilinogen ammonia-lyase (polymerizing) | 4 Porphobilinogen + H2O => Hydroxymethylbilane + 4 NH3 | cytosol | 2.5.1.61, 4.3.1.8 | - | -
rxn02264_c0: Hydroxymethylbilane hydro-lyase(cyclizing) | Hydroxymethylbilane <=> UroporphyrinogenIII + H2O | cytosol | 4.2.1.75 | - | -
rxn02288_c0: Uroporphyrinogen-III carboxy-lyase | UroporphyrinogenIII + 4 H+ => CoproporphyrinogenIII + 4 CO2 | cytosol | 4.1.1.37 | - | -
rxn04704_c0: coproporphyrinogen-III:S-adenosyl-L-methionine | CoproporphyrinogenIII + 2 S-Adenosyl-L-methionine => ProtoporphyrinogenIX + 2 5'-Deoxyadenosine + 2 CO2 + 2 L-Methionine | cytosol | 1.3.98.3, 1.3.99.22 | - | -
rxn02897_c0: Nicotinate-nucleotide:dimethylbenzimidazole | Dimethylbenzimidazole + Nicotinate ribonucleotide <=> alpha-Ribazole 5'-phosphate + H+ + Niacin | cytosol | 2.4.2.21 | - | -
rxn01084_c0: ATP:cob(I)alamin Co-beta-adenosyltransferase | Cbl + ATP => Calomide + Triphosphate | cytosol | 2.5.1.17 | - | -
rxn05054_c0: adenosylcobyric acid:(R)-1-aminopropan-2-ol ligase (ADP-forming) | 1-Aminopropan-2-ol + ATP + Adenosylcobyric acid => ADP + Phosphate + H+ + Adenosyl cobinamide | cytosol | 6.3.1.10 | - | -
rxn03536_c0: Adenosyl cobinamide kinase | Adenosyl cobinamide + ATP => ADP + H+ + Adenosyl cobinamide phosphate | cytosol | 2.7.1.156 | - | -
rxn04413_c0: rxn04413 | GTP + Adenosyl cobinamide => GDP + H+ + Adenosyl cobinamide phosphate | cytosol | 2.7.1.156 | - | -
rxn05029_c0: ATP:cobinamide Cobeta-adenosyltransferase | Cobinamide + ATP + H+ => Triphosphate + Adenosyl cobinamide | cytosol | 2.5.1.17 | - | -
rxn03384_c0: Uroporphyrinogen I carboxy-lyase | UroporphyrinogenI + 4 H+ => CoproporphyrinogenI + 4 CO2 | cytosol | 4.1.1.37 | - | -